1217694.0 (lanl/friendlyNets): Glyoxylate and dicarboxylate metabolism
Organism: Acinetobacter sp. CIP 64.2
9 reactions and 12 genes.
The model file names no subsystems; reactions are grouped by the subsystem or pathway that their identifiers have in BiGG, VMH, KEGG or MetaCyc, so a group may be only a fragment of its pathway.

reaction | equation | compartment | EC | gene rule | PMID
rxn00336_c0: isocitrate glyoxylate-lyase (succinate-forming) | Isocitrate <-> Succinate + Glyoxalate | cytosol | 4.1.3.1 | ENX12626.1 | -
rxn00324_c0: Glycolate:NADP+ oxidoreductase | Glycolate + NADP <-> NADPH + Glyoxalate + H+ | cytosol | 1.1.1.26, 1.1.1.79 | ENX12551.1 or ENX12551.1 | -
rxn00512_c0: Glycolate:NAD+ oxidoreductase | NAD + Glycolate <-> NADH + Glyoxalate + H+ | cytosol | 1.1.1.26, 1.1.1.29, 1.1.99.14 | ENX12551.1 | -
rxn01015_c0: hydroxypyruvate aldose-ketose-isomerase | Hydroxypyruvate <-> Tartronate semialdehyde | cytosol | 5.3.1.22 | ENX17418.1 | -
rxn00006_c0: hydrogen-peroxide:hydrogen-peroxide oxidoreductase | 2 H2O + O2 -> 2 H2O2 | cytosol | 1.11.1.21, 1.11.1.6 | ENX17219.1 or ENX18464.1 | -
rxn00691_c0: 10-Formyltetrahydrofolate amidohydrolase | H2O + 10-Formyltetrahydrofolate -> Formate + H+ + Tetrahydrofolate | cytosol | 3.5.1.10 | ENX17174.1 | -
rxn00371_c0: Formate:NAD+ oxidoreductase | NAD + Formate -> NADH + CO2 | cytosol | 1.17.1.9, 1.2.1.2 | ENX14432.1 | -
rxn12822_c0: L-Glutamate:ferredoxin oxidoreductase (transaminating) | 2 Oxidizedferredoxin + 2 L-Glutamate <-> 2 Reducedferredoxin + 2-Oxoglutarate + L-Glutamine + 2 H+ | cytosol | 1.4.7.1 | ENX15266.1 | -
rxn00980_c0: 2-Phosphoglycolate phosphohydrolase | 2-Phosphoglycolate + H2O -> Phosphate + Glycolate | cytosol | 3.1.3.18 | ENX16355.1 or ENX17226.1 or ENX17616.1 or ENX16847.1 or ENX16355.1 | -

Genes: ENX12626.1, ENX12551.1, ENX17418.1, ENX17219.1, ENX18464.1, ENX17174.1, ENX15266.1, ENX14432.1, ENX16355.1, ENX17226.1, ENX17616.1, ENX16847.1